Cardiolipin Biosynthesis CL(22:5(7Z,10Z,13Z,16Z,19Z)/16:0/20:4(5Z,8Z,11Z,14Z)/20:3(11Z,14Z,17Z)) (SMP0683628)

Organism: Rattus norvegicus
Category: Metabolite Pathway / Metabolic

Description
Cardiolipin (CL) is an important component of the inner mitochondrial membrane where it constitutes about 20% of the total lipid composition. It is essential for the optimal function of numerous enzymes that are involved in mitochondrial energy metabolism (Wikipedia). Cardiolipin biosynthesis occurs mainly in the mitochondria, but there also exists an alternative synthesis route for CDP-diacylglycerol that takes place in the endoplasmic reticulum. This second route may supplement this pathway. All membrane-localized enzymes are coloured dark green in the image. First, dihydroxyacetone phosphate (or glycerone phosphate) from glycolysis is used by the cytosolic enzyme glycerol-3-phosphate dehydrogenase [NAD(+)] to synthesize sn-glycerol 3-phosphate. Second, the mitochondrial outer membrane enzyme glycerol-3-phosphate acyltransferase esterifies an acyl-group to the sn-1 position of sn-glycerol 3-phosphate to form 1-acyl-sn-glycerol 3-phosphate (lysophosphatidic acid or LPA). Third, the enzyme 1-acyl-sn-glycerol-3-phosphate acyltransferase converts LPA into phosphatidic acid (PA or 1,2-diacyl-sn-glycerol 3-phosphate) by esterifying an acyl-group to the sn-2 position of the glycerol backbone. PA is then transferred to the inner mitochondrial membrane to continue cardiolipin synthesis. Fourth, magnesium-dependent phosphatidate cytidylyltransferase catalyzes the conversion of PA into CDP-diacylglycerol. Fifth, CDP-diacylglycerol--glycerol-3-phosphate 3-phosphatidyltransferase synthesizes phosphatidylglycerophosphate (PGP). Sixth, phosphatidylglycerophosphatase and protein-tyrosine phosphatase dephosphorylates PGP to form phosphatidylglycerol (PG). Last, cardiolipin synthase catalyzes the synthesis of cardiolipin by transferring a phosphatidyl group from a second CDP-diacylglycerol to PG. It requires a divalent metal cation cofactor.

References
PMID 15057822, PMID 22673903, PMID 15489334, PMID 15632090